Organism: Bos taurus
Category: Metabolite Pathway / Metabolic
Propagated by homology from SMP0034552

Summary:
A triglyceride (TG, triacylglycerol, TAG, or triacylglyceride) is an ester derived from glycerol and three fatty acids. Triglycerides are the main constituents of body fat in humans and other animals, as well as vegetable fat. They are also present in the blood to enable the bidirectional transference of adipose fat and blood glucose from the liver, and are a major component of human skin oils. (Wikipedia) De novo biosynthesis of triglycerides is also known as the phosphatidic acid pathway, and it is mainly associated with the liver and adipose tissue. All membrane-localized enzymes are coloured dark green in the image. First, dihydroxyacetone phosphate (or glycerone phosphate) from glycolysis is used by the cytosolic enzyme glycerol-3-phosphate dehydrogenase [NAD(+)] to synthesize sn-glycerol 3-phosphate. Second, the mitochondrial outer membrane enzyme glycerol-3-phosphate acyltransferase esterifies an acyl-group to the sn-1 position of sn-glycerol 3-phosphate to form 1-acyl-sn-glycerol 3-phosphate (lysophosphatidic acid or LPA). The next three steps are localized to the endoplasmic reticulum membrane. The enzyme 1-acyl-sn-glycerol-3-phosphate acyltransferase converts LPA into phosphatidic acid (1,2-diacyl-sn-glycerol 3-phosphate) by esterifying an acyl-group to the sn-2 position of the glycerol backbone. Next, magnesium-dependent phosphatidate phosphatase catalyzes the conversion of phosphatidic acid into diacylglycerol. Last, the enzyme diacylglycerol O-acyltransferase synthesizes triacylglycerol from diacylglycerol and a fatty acyl-CoA.

Proteins:
Glycerol-3-phosphate dehydrogenase [NAD(+)], cytoplasmic (GPD1, Q5EA88)

Metabolites:
Adrenoyl-CoA; Coenzyme A; DG(20:2(11Z,14Z)/16:0/0:0); Dihydroxyacetone phosphate; Eicosadienoyl-CoA; Glycerol 3-phosphate; Hydrogen Ion; LysoPA(20:2(11Z,14Z)/0:0); NAD; NADH; PA(20:2(11Z,14Z)/16:0); Phosphate; TG(20:2(11Z,14Z)/16:0/22:4(7Z,10Z,13Z,16Z)); Water

Reactions among these elements:
1. PA(20:2(11Z,14Z)/16:0) + Water => DG(20:2(11Z,14Z)/16:0/0:0) + Phosphate; enzyme: Phosphatidate phosphatase
2. DG(20:2(11Z,14Z)/16:0/0:0) + Adrenoyl-CoA => TG(20:2(11Z,14Z)/16:0/22:4(7Z,10Z,13Z,16Z)) + Coenzyme A; enzyme: Diacylglycerol O-acyltransferase
3. Dihydroxyacetone phosphate + NADH => Glycerol 3-phosphate + NAD; enzyme: Glycerol-3-phosphate dehydrogenase [NAD(+)], cytoplasmic (GPD1)
4. Eicosadienoyl-CoA + Glycerol 3-phosphate => Coenzyme A + LysoPA(20:2(11Z,14Z)/0:0); enzyme: Glycerol-3-phosphate acyltransferase (GNPAT)

References:
PMID 16305752, PMID 16276094, PMID 11860120, PMID 19393038, PMID 11827942, PMID 12077321

Pathway: De Novo Triacylglycerol Biosynthesis TG(20:2(11Z,14Z)/16:0/22:4(7Z,10Z,13Z,16Z)) (SMP0160202)